Starch and sucrose metabolism in an organism or community that the file does not name
Subsystem of S57_minglc_871_04-11-2021 (andreas-wagner-uzh/community-assembly-2022), a genome-scale metabolic model of an organism or community that the file does not name. It holds 3 reactions.
The model file names no subsystems; reactions are grouped by the subsystem or pathway that their identifiers have in BiGG, VMH, KEGG or MetaCyc, so a group may be only a fragment of its pathway.

1. 1,4-beta-D-Glucan glucohydrolase (R00306)
   H2O + CELB => 2 D-Glucose  (cytosol)

2. alpha,alpha-Trehalose:orthophosphate beta-D-glucosyltransferase (R02727)
   Phosphate + tre => D-Glucose + beta-D-Glucose 1-phosphate  (cytosol)

3. beta-D-Glucose 1-phosphate 1,6-phosphomutase (R02728)
   beta-D-Glucose 1-phosphate <=> beta-D-Glucose 6-phosphate  (cytosol)